Inositol phosphate metabolism - Serratia marcescens SM39
KEGG pathway smar00562
Organism: Serratia marcescens SM39 (Prokaryotes > Bacteria > Enterobacteria > Serratia)
Derived from the reference map by orthology, which does not show that the pathway is active here.
Class: Metabolism > Carbohydrate metabolism

Reactions:
- 1D-myo-Inositol 3-phosphate => myo-Inositol. 1D-myo-Inositol 3-phosphate + H2O <=> myo-Inositol + Orthophosphate (R01187, EC 3.1.3.25). Catalysed by myo-inositol-1(or 4)-monophosphatase: suhB (SM39_3231), SM39_1959.
- 1-Phosphatidyl-D-myo-inositol => Inositol 1-phosphate. 1-Phosphatidyl-D-myo-inositol + H2O <=> Inositol 1-phosphate + 1,2-Diacyl-sn-glycerol (R03332, EC 3.1.4.3). Catalysed by phospholipase C: SM39_3662.
- Inositol 1-phosphate => myo-Inositol. Inositol 1-phosphate + H2O <=> myo-Inositol + Orthophosphate (R01185, EC 3.1.3.25). Catalysed by myo-inositol-1(or 4)-monophosphatase: suhB, SM39_1959.
- myo-Inositol <=> 2,4,6/3,5-Pentahydroxycyclohexanone. myo-Inositol + NAD+ <=> 2,4,6/3,5-Pentahydroxycyclohexanone + NADH + H+ (R01183, EC 1.1.1.18). Catalysed by myo-inositol 2-dehydrogenase / D-chiro-inositol 1-dehydrogenase: iolG (SM39_4126).
- 2,4,6/3,5-Pentahydroxycyclohexanone <=> 3D-3,5/4-Trihydroxycyclohexane-1,2-dione. 2,4,6/3,5-Pentahydroxycyclohexanone <=> 3D-3,5/4-Trihydroxycyclohexane-1,2-dione + H2O (R02782, EC 4.2.1.44). Catalysed by inosose dehydratase: iolE (SM39_4124).
- 3D-3,5/4-Trihydroxycyclohexane-1,2-dione => 5-Deoxy-D-glucuronate. 3D-3,5/4-Trihydroxycyclohexane-1,2-dione + H2O <=> 5-Deoxy-D-glucuronate (R08603, EC 3.7.1.22). Catalysed by 3D-(3,5/4)-trihydroxycyclohexane-1,2-dione acylhydrolase (decyclizing): iolD (SM39_4127).
- 5-Deoxy-D-glucuronate <=> 2-Deoxy-5-keto-D-gluconic acid (R08503, EC 5.3.1.30). Catalysed by 5-deoxy-glucuronate isomerase: iolB (SM39_4130).
- 2-Deoxy-5-keto-D-gluconic acid => 2-Deoxy-5-keto-D-gluconic acid 6-phosphate. 2-Deoxy-5-keto-D-gluconic acid + ATP <=> 2-Deoxy-5-keto-D-gluconic acid 6-phosphate + ADP (R05661, EC 2.7.1.92). Catalysed by 5-dehydro-2-deoxygluconokinase: iolC (SM39_4128).
- 3-Oxopropanoate => Acetyl-CoA. 3-Oxopropanoate + CoA + NAD+ <=> Acetyl-CoA + CO2 + NADH + H+ (R00705, EC 1.2.1.18, 1.2.1.27). Catalysed by malonate-semialdehyde dehydrogenase (acetylating) / methylmalonate-semialdehyde dehydrogenase: SM39_4938, SM39_4131.
- 3-Oxopropanoate => Acetyl-CoA. 3-Oxopropanoate + CoA + NADP+ <=> Acetyl-CoA + CO2 + NADPH + H+ (R00706, EC 1.2.1.18). Catalysed by malonate-semialdehyde dehydrogenase (acetylating) / methylmalonate-semialdehyde dehydrogenase: SM39_4938, SM39_4131.
- Glycerone phosphate => D-Glyceraldehyde 3-phosphate. D-Glyceraldehyde 3-phosphate <=> Glycerone phosphate (R01015, EC 5.3.1.1). Catalysed by triosephosphate isomerase (TIM): tpiA (SM39_4617).
- myo-Inositol 4-phosphate => myo-Inositol. myo-Inositol 4-phosphate + H2O <=> myo-Inositol + Orthophosphate (R01186, EC 3.1.3.25). Catalysed by myo-inositol-1(or 4)-monophosphatase: suhB, SM39_1959.
- 1D-chiro-Inositol <=> 1-Keto-D-chiro-inositol. 1D-chiro-Inositol + NAD+ <=> 1-Keto-D-chiro-inositol + NADH + H+ (R09951, EC 1.1.1.369). Catalysed by myo-inositol 2-dehydrogenase / D-chiro-inositol 1-dehydrogenase: iolG.
- 1-Keto-D-chiro-inositol <=> 2,4,6/3,5-Pentahydroxycyclohexanone (R09952, EC 5.3.99.11). Catalysed by 2-keto-myo-inositol isomerase: SM39_4134.
